MetaCyc:thiazole component of thiamine diphosphate biosynthesis III in Arabidopsis thaliana
Subsystem of Model Exported from COBRA Toolbox (emilpaulitz/PCM), a genome-scale metabolic model of Arabidopsis thaliana. It holds 3 reactions and 1 gene.

1. NAD+:glycine ADP-D-ribosyltransferase (dehydroalanine-producing) (R10685), EC 2.4.2.60
   NAD+ + Glycine + H+, proton + [Protein]-L-cysteine → 3 H2O, water + ADP-5-ethyl-4-methylthiazole-2-carboxylate + Nicotinamide + [Protein]-dehydroalanine  (chloroplast)
   Genes: THI1 [At5g54770]

2. R10711
   H2O, water + ADP-5-ethyl-4-methylthiazole-2-carboxylate ⇌ Adenosine 5-monophosphate + 2 H+, proton + 2-(2-Carboxy-4-methylthiazol-5-yl)ethyl phosphate  (chloroplast)
   Genes: THI1 [At5g54770]

3. unknown reaction; added to make thiamine phostphate biosynthesis possible (protCysRec_h)
   H+, proton + Hydrosulfide + [Protein]-dehydroalanine → [Protein]-L-cysteine  (chloroplast)